Organism: Rattus norvegicus
Category: Metabolic

## Description
A triglyceride (TG, triacylglycerol, TAG, or triacylglyceride) is an ester derived from glycerol and three fatty acids. Triglycerides are the main constituents of body fat in humans and other animals, as well as vegetable fat. They are also present in the blood to enable the bidirectional transference of adipose fat and blood glucose from the liver, and are a major component of human skin oils (Wikipedia). De novo biosynthesis of triglycerides is also known as the phosphatidic acid pathway, and it is mainly associated with the liver and adipose tissue. All membrane-localized enzymes are coloured dark green in the image. First, dihydroxyacetone phosphate (or glycerone phosphate) from glycolysis is used by the cytosolic enzyme glycerol-3-phosphate dehydrogenase [NAD(+)] to synthesize sn-glycerol 3-phosphate. Second, the mitochondrial outer membrane enzyme glycerol-3-phosphate acyltransferase esterifies an acyl-group to the sn-1 position of sn-glycerol 3-phosphate to form 1-acyl-sn-glycerol 3-phosphate (lysophosphatidic acid or LPA). The next three steps are localized to the endoplasmic reticulum membrane. The enzyme 1-acyl-sn-glycerol-3-phosphate acyltransferase converts LPA into phosphatidic acid (1,2-diacyl-sn-glycerol 3-phosphate) by esterifying an acyl-group to the sn-2 position of the glycerol backbone. Next, magnesium-dependent phosphatidate phosphatase catalyzes the conversion of phosphatidic acid into diacylglycerol. Last, the enzyme diacylglycerol O-acyltransferase synthesizes triacylglycerol from diacylglycerol and a fatty acyl-CoA.

## Reactions
1. NADH + Dihydroxyacetone phosphate + Hydrogen Ion => NAD + Glycerol 3-phosphate; catalyst: Glycerol-3-phosphate dehydrogenase [NAD(+)], cytoplasmic (Gpd1l)
2. Isodocosanoyl-CoA + Glycerol 3-phosphate => Coenzyme A + LPA(i-22:0/0:0); catalyst: Glycerol-3-phosphate acyltransferase 2, mitochondrial (Gpat2)
3. Transport: LPA(i-22:0/0:0) [Mitochondrial Outer Membrane] => LPA(i-22:0/0:0) [Endoplasmic Reticulum Membrane]
4. LPA(i-22:0/0:0) + Isoheptadecanoyl-CoA => Coenzyme A + PA(i-22:0/i-17:0); catalyst: 1-acylglycerol-3-phosphate O-acyltransferase 1
5. Water + PA(i-22:0/i-17:0) => DG(i-22:0/i-17:0/0:0) + Phosphate; catalyst: Lipin 2
6. Isooctadecanoyl-CoA + DG(i-22:0/i-17:0/0:0) => Coenzyme A + TG(i-22:0/i-17:0/i-18:0); catalyst: Diacylglycerol O-acyltransferase (Dgat1)

## Linked pathways
Glycolysis via Dihydroxyacetone phosphate

## Proteins
Glycerol-3-phosphate dehydrogenase [NAD(+)] (Gpd1l, D3ZAP9); Glycerol-3-phosphate acyltransferase 2, mitochondrial (Gpat2, D3ZI76); 1-acylglycerol-3-phosphate O-acyltransferase 1; Lipin 2; Diacylglycerol O-acyltransferase 1 (Dgat1, Q9ERM3)

## Metabolites
Coenzyme A; DG(i-22:0/i-17:0/0:0); Dihydroxyacetone phosphate; Glycerol 3-phosphate; Hydrogen Ion; Isodocosanoyl-CoA; Isoheptadecanoyl-CoA; Isooctadecanoyl-CoA; LPA(i-22:0/0:0); NAD; NADH; PA(i-22:0/i-17:0); Phosphate; TG(i-22:0/i-17:0/i-18:0); Water

Pathway: De Novo Triacylglycerol Biosynthesis TG(i-22:0/i-17:0/i-18:0) (SMP0107947, PW108988)